One subsystem of 698957.3 (emmamglass/bacterialvaginosis_interactions), a genome-scale metabolic model of Gardnerella vaginalis 1500E: 4 reactions and 3 genes.
The model file names no subsystems; reactions are grouped by the subsystem or pathway that their identifiers have in BiGG, VMH, KEGG or MetaCyc, so a group may be only a fragment of its pathway.
Identifiers like gva:HMPREF0424_0858 are KEGG genes, often of other species, which seem to stand in for this genome's matching genes.

- 2-Oxoglutarate + L-Valine ⇌ L-Glutamate + 3-Methyl-2-oxobutanoate in the cytosol. Valine Transaminase (EC 2.6.1.42, 2.6.1.6), encoded by gva:HMPREF0424_0858.
- L-Isoleucine + 2-Oxoglutarate ⇌ 3MOP + L-Glutamate in the cytosol. Isoleucine Transaminase (EC 2.6.1.42), encoded by gva:HMPREF0424_0858.
- L-Leucine + 2-Oxoglutarate ⇌ 4MOP + L-Glutamate in the cytosol. BRANCHED-CHAINAMINOTRANSFERLEU-RXN (EC 2.6.1.42, 2.6.1.6, 2.6.1.67), encoded by gva:HMPREF0424_0858.
- Propionyl-CoA + ATP + H2CO3 → D-methylmalonyl-CoA + ADP + Phosphate + H+ in the cytosol. Propionyl-Coa Carboxylase (EC 6.4.1.3), encoded by gvh:HMPREF9231_0304 or gva:HMPREF0424_1199.

Genes: gva:HMPREF0424_0858, gvh:HMPREF9231_0304, gva:HMPREF0424_1199

Subsystem: Valine, leucine and isoleucine degradation